A KEGG organism pathway
Organism: Mesorhizobium sp. 8 (Prokaryotes > Bacteria > Alphaproteobacteria > Mesorhizobium)
Projected from a reference pathway through KEGG orthologs, so not all of it need apply to this organism.
Only part of this genome's gene assignments is listed here.

## Reaction sequence 1
1. 3-Phospho-D-glycerate => 3-Phosphonooxypyruvate. 3-Phospho-D-glycerate + NAD+ <=> 3-Phosphonooxypyruvate + NADH + H+ (R01513, EC 1.1.1.95). Catalysed by D-3-phosphoglycerate dehydrogenase / 2-oxoglutarate reductase: FGU64_08310, FGU64_09755, FGU64_11225, FGU64_12135, FGU64_19805.
2. 3-Phosphonooxypyruvate => O-Phospho-L-serine. O-Phospho-L-serine + 2-Oxoglutarate <=> 3-Phosphonooxypyruvate + L-Glutamate (R04173, EC 2.6.1.52). Catalysed by phosphoserine aminotransferase: FGU64_12130.
3. O-Phospho-L-serine => L-Serine. O-Phospho-L-serine + H2O <=> L-Serine + Orthophosphate (R00582, EC 3.1.3.3). Catalysed by phosphoserine phosphatase: serB (FGU64_05915).

## Further reactions
* Glycine => L-Serine. 5,10-Methylenetetrahydrofolate + Glycine + H2O <=> Tetrahydrofolate + L-Serine (R00945, EC 2.1.2.1). Catalysed by glycine hydroxymethyltransferase: FGU64_04935.
* D-Glycerate => 2-Phospho-D-glycerate. D-Glycerate + ATP <=> 2-Phospho-D-glycerate + ADP (R08572, EC 2.7.1.165). Catalysed by glycerate 2-kinase: FGU64_17315.
* 2-Phospho-D-glycerate <=> Phosphoenolpyruvate. 2-Phospho-D-glycerate <=> Phosphoenolpyruvate + H2O (R00658, EC 4.2.1.11). Catalysed by enolase 1/2/3: FGU64_03760.
* Oxaloacetate => (S)-Malate. (S)-Malate + NAD+ <=> Oxaloacetate + NADH + H+ (R00342, EC 1.1.1.37). Catalysed by malate dehydrogenase: mdh (FGU64_14020).
* Acetate <=> Acetyl-CoA. ATP + Acetate + CoA <=> AMP + Diphosphate + Acetyl-CoA (R00235, EC 6.2.1.1). Catalysed by acetyl-CoA synthetase: FGU64_11380, acs (FGU64_12805).
* (2R)-3-Sulfolactate => 3-Sulfopyruvate. (2R)-3-Sulfolactate + NAD+ <=> 3-Sulfopyruvate + NADH + H+ (R07136, EC 1.1.1.37). Catalysed by malate dehydrogenase: mdh.
* Trimethylamine => 2-(Methylthio)ethanesulfonate. Trimethylamine + Coenzyme M <=> 2-(Methylthio)ethanesulfonate + Dimethylamine (R09124, EC 2.1.1.250). Catalysed by trimethylamine---corrinoid protein Co-methyltransferase: FGU64_05195, FGU64_05280, FGU64_19670.
* Glycerone phosphate <=> D-Fructose 1,6-bisphosphate. D-Fructose 1,6-bisphosphate <=> Glycerone phosphate + D-Glyceraldehyde 3-phosphate (R01068, EC 4.1.2.13). Catalysed by fructose-bisphosphate aldolase, class I: FGU64_13375.
* D-Fructose 1,6-bisphosphate => D-Fructose 6-phosphate. D-Fructose 1,6-bisphosphate + H2O <=> D-Fructose 6-phosphate + Orthophosphate (R00762, EC 3.1.3.11). Catalysed by fructose-1,6-bisphosphatase II / sedoheptulose-1,7-bisphosphatase: glpX (FGU64_02145).
* D-Fructose 6-phosphate => D-Fructose 1,6-bisphosphate. ATP + D-Fructose 6-phosphate <=> ADP + D-Fructose 1,6-bisphosphate (R00756, EC 2.7.1.11). Catalysed by ATP-dependent phosphofructokinase / diphosphate-dependent phosphofructokinase: FGU64_17140.
* L-Serine => 5,10-Methylenetetrahydromethanopterin. L-Serine + 5,6,7,8-Tetrahydromethanopterin <=> 5,10-Methylenetetrahydromethanopterin + Glycine + H2O (R09099, EC 2.1.2.1). Catalysed by glycine hydroxymethyltransferase: FGU64_04935.
* 2-Phospho-D-glycerate <=> 3-Phospho-D-glycerate (R01518, EC 5.4.2.11). Catalysed by 2,3-bisphosphoglycerate-dependent phosphoglycerate mutase: FGU64_16395.
* Formate => CO2. Formate + NAD+ <=> H+ + CO2 + NADH (R00519, EC 1.17.1.9). Catalysed by formate dehydrogenase major subunit: FGU64_18500.
* Formaldehyde <=> S-(Hydroxymethyl)glutathione. Glutathione + Formaldehyde <=> S-(Hydroxymethyl)glutathione (R06982, EC 4.4.1.22). Catalysed by S-(hydroxymethyl)glutathione synthase: gfa (FGU64_02285).
* S-(Hydroxymethyl)glutathione => S-Formylglutathione. S-(Hydroxymethyl)glutathione + NAD+ <=> S-Formylglutathione + NADH + H+ (R06983, EC 1.1.1.284). Catalysed by S-(hydroxymethyl)glutathione dehydrogenase / alcohol dehydrogenase: FGU64_02290.
* N-Methyl-L-glutamate => Formaldehyde. N-Methyl-L-glutamate + Acceptor + H2O <=> L-Glutamate + Formaldehyde + Reduced acceptor (R00609, EC 1.5.99.5). Catalysed by methylglutamate dehydrogenase subunit D: soxG (FGU64_05405).

The pathway described above: Methane metabolism - Mesorhizobium sp. 8
KEGG pathway mesr00680
Class: Metabolism > Energy metabolism

Methane is metabolized principally by methanotrophs and methanogens in the global carbon cycle. Methanotrophs consume methane as the only source of carbon, while methanogens produce methane as a metabolic byproduct. Methylotrophs, which are microorganisms that can obtain energy for growth by oxidizing one-carbon compounds, such as methanol and methane, are situated between methanotrophs and methanogens. Methanogens can obtain energy for growth by converting a limited number of substrates to methane under anaerobic conditions. Three types of methanogenic pathways are known: CO2 to methane, methanol to methane, and acetate to methane. Methanogens use 2-mercaptoethanesulfonate (CoM; coenzyme M) as the terminal methyl carrier in methanogenesis and have four enzymes for CoM biosynthesis. Coenzyme B-Coenzyme M heterodisulfide reductase (Hdr), requiring for the final reaction steps of methanogenic pathway, is divided into two types: cytoplasmic HdrABC in most methanogens and membrane-bound HdrED in Methanosarcina species. In methanotrophs and methyltrophs methane is oxidized to form formaldehyde, which is at the diverging point for further oxidation to CO2 for energy source and assimilation for biosynthesis. There are three pathways that convert formaldehyde to C2 or C3 compounds: serine pathway, ribulose monophosphate pathway, and xylulose monophosphate pathway. The first two pathways are found in prokaryotes and the third is found in yeast. As a special case of methylotrophs, various amines can be used as carbon sources in trimethylamine metabolism.

## Modules complete in this genome
* Serine biosynthesis, glycerate-3P => serine (M00020)
